# Cardiolipin Biosynthesis CL(18:0/18:4(6Z,9Z,12Z,15Z)/22:6(4Z,7Z,10Z,13Z,16Z,19Z)/22:5(7Z,10Z,13Z,16Z,19Z)) (SMP0650886)

Organism: Rattus norvegicus
Category: Metabolite Pathway / Metabolic

## Summary
Cardiolipin (CL) is an important component of the inner mitochondrial membrane where it constitutes about 20% of the total lipid composition. It is essential for the optimal function of numerous enzymes that are involved in mitochondrial energy metabolism (Wikipedia). Cardiolipin biosynthesis occurs mainly in the mitochondria, but there also exists an alternative synthesis route for CDP-diacylglycerol that takes place in the endoplasmic reticulum. This second route may supplement this pathway. All membrane-localized enzymes are coloured dark green in the image. First, dihydroxyacetone phosphate (or glycerone phosphate) from glycolysis is used by the cytosolic enzyme glycerol-3-phosphate dehydrogenase [NAD(+)] to synthesize sn-glycerol 3-phosphate. Second, the mitochondrial outer membrane enzyme glycerol-3-phosphate acyltransferase esterifies an acyl-group to the sn-1 position of sn-glycerol 3-phosphate to form 1-acyl-sn-glycerol 3-phosphate (lysophosphatidic acid or LPA). Third, the enzyme 1-acyl-sn-glycerol-3-phosphate acyltransferase converts LPA into phosphatidic acid (PA or 1,2-diacyl-sn-glycerol 3-phosphate) by esterifying an acyl-group to the sn-2 position of the glycerol backbone. PA is then transferred to the inner mitochondrial membrane to continue cardiolipin synthesis. Fourth, magnesium-dependent phosphatidate cytidylyltransferase catalyzes the conversion of PA into CDP-diacylglycerol. Fifth, CDP-diacylglycerol--glycerol-3-phosphate 3-phosphatidyltransferase synthesizes phosphatidylglycerophosphate (PGP). Sixth, phosphatidylglycerophosphatase and protein-tyrosine phosphatase dephosphorylates PGP to form phosphatidylglycerol (PG). Last, cardiolipin synthase catalyzes the synthesis of cardiolipin by transferring a phosphatidyl group from a second CDP-diacylglycerol to PG. It requires a divalent metal cation cofactor.

## References
PMID 15057822, PMID 22673903, PMID 15489334, PMID 15632090